AGORA2 Klebsiella pneumoniae subsp pneumoniae HS11286: Propanoate metabolism
Organism: Klebsiella pneumoniae subsp pneumoniae HS11286
14 reactions and 27 genes.
Reactions are grouped by the subsystem they have in other AGORA2 strains.

1. S Propane 1 2 diol dehydratase, EC 4.2.1.28
   (S)-propane-1,2-diol -> H2O + Propanal  (cytoplasm)
   Genes: KPHS_46190 or KPHS_42680 or KPHS_46170 or KPHS_42700 or KPHS_46180 or KPHS_42690

2. 1,3-propanediol dehydrogenase, EC 1.1.1.202
   3-Hydroxypropanal + H+ + NADH -> Propane-1,3-diol + NAD+  (cytoplasm)

3. 2-Hydroxybutyrate:NAD+ Oxidoreductase, EC 1.1.1.27
   2-Hydroxybutyrate + NAD+ <-> 2-Oxobutanoate + H+ + NADH  (cytoplasm)
   Genes: KPHS_31330 or KPHS_31330 [YP_005227433.1] or KPHS_51090 or KPHS_25620 or KPHS_51090 [YP_005229409.1]

4. 2-Oxobutanoate formate lyase, EC 2.3.1.54
   2-Oxobutanoate + CoA -> Formate + Propanoyl-CoA  (cytoplasm)
   Genes: KPHS_16910 or KPHS_32990 or KPHS_32980 or KPHS_39740 or KPHS_18110

5. 2-Methylcitrate Synthase, EC 2.3.3.5
   H2O + Oxaloacetate + Propanoyl-CoA -> 2-methylcitrate(3-) + CoA + H+  (cytoplasm)
   Genes: KPHS_02290 or KPHS_02290 [YP_005224529.1]

6. Propanoyl-CoA:FAD 2,3-oxidoreductase
   FAD + Propanoyl-CoA <-> FADH2 + acryloyl-CoA(4-)  (cytoplasm)
   Genes: KPHS_11240 or KPHS_11260

7. Phosphate acetyltransferase, EC 2.3.1.8
   phosphate + Propanoyl-CoA -> CoA + Propanoyl phosphate  (cytoplasm)
   Genes: KPHS_37550 [YP_005228055.1] or KPHS_37550

8. Propionate kinase, EC 2.7.2.1
   ADP + Propanoyl phosphate <-> ATP + Propionate  (cytoplasm)
   Genes: KPHS_37540 or KPHS_33000 or KPHS_37540 [YP_005228054.1] or KPHS_33000 or KPHS_42850 [YP_005228585.1] or KPHS_33000 [YP_005227600.1] or KPHS_42850 or KPHS_33000 or KPHS_33000 [YP_005227600.1] or KPHS_42850 [YP_005228585.1]

9. Acetate Coenzyme A Ligase (ADP-Forming), EC 6.2.1.13
   ATP + CoA + Propionate -> ADP + phosphate + Propanoyl-CoA  (cytoplasm)
   Genes: unknown gene and KPHS_03180

10. S 2 Methyl 3 oxopropanoyl CoA pyruvate carboxyltransferase
   (S)-methylmalonyl-CoA(5-) + Pyruvate <-> Oxaloacetate + Propanoyl-CoA  (cytoplasm)
   Genes: KPHS_05040

11. Malonyl CoA pyruvate carboxytransferase
   Malonyl-CoA + Pyruvate <-> Acetyl-CoA + Oxaloacetate  (cytoplasm)
   Genes: KPHS_05040

12. 3-Hydroxypropionate Dehydrogenase, EC 1.1.1.59
   3-hydroxypropionate + NAD+ <-> H+ + 3-oxopropanoate + NADH  (cytoplasm)
   Genes: KPHS_25020

13. 3-Oxopropanoate:NADP+ oxidoreductase (decarboxylating, CoA-acetylating)
   CoA + 3-oxopropanoate + NADP+ <-> H+ + Malonyl-CoA + NADPH  (cytoplasm)
   Genes: KPHS_49510 [YP_005229251.1] or KPHS_49510 or KPHS_27230

14. Acetoacetyl Coenzyme A:Acetate Coa-Transferase, EC 6.2.1.16
   Acetoacetate + ATP + CoA -> Acetoacetyl-CoA + AMP + Diphosphate  (cytoplasm)
   Genes: unknown gene and (KPHS_33350 or KPHS_33350 [YP_005227635.1])